AGORA2 Erysipelotrichaceae nov ERR1022369: Fatty acid synthesis
Organism: Erysipelotrichaceae nov ERR1022369
87 reactions and 9 genes.

- H+ + Malonyl-[acyl-carrier protein] + Octanoyl-ACP (n-C8:0ACP) -> 3-Oxodecanoyl-[acyl-carrier protein] + acyl carrier protein + CO2 in the cytosol. 3-oxoacyl-[acyl-carrier-protein] synthase (n-C10:0) (EC 2.3.1.41), encoded by ERR1022369.contigs.RAST.CDS.3343 and ERR1022369.contigs.RAST.CDS.3348.
- 3-Oxodecanoyl-[acyl-carrier protein] + H+ + NADPH <-> (R)-3-Hydroxydecanoyl-[acyl-carrier protein] + NADP+ in the cytosol. 3-oxoacyl-[acyl-carrier-protein] reductase (n-C10:0) (EC 1.1.1.100), encoded by ERR1022369.contigs.RAST.CDS.1413 or ERR1022369.contigs.RAST.CDS.3344 or ERR1022369.contigs.RAST.CDS.60 or ERR1022369.contigs.RAST.CDS.1241 or ERR1022369.contigs.RAST.CDS.792.
- 10-methyl-undecanoyl-ACP + H+ + Malonyl-[acyl-carrier protein] -> 12-methyl-3-oxo-tridecanoyl-ACP + acyl carrier protein + CO2 in the cytosol. 10-methyl-undecanoyl-ACPmalonyl-[acyl-carrier-protein] C-acyltransferase (decarboxylating) (EC 2.3.1.41), encoded by ERR1022369.contigs.RAST.CDS.3343 and ERR1022369.contigs.RAST.CDS.3348.
- 12-methyl-3-oxo-tridecanoyl-ACP + H+ + NADPH <-> 12-methyl-3-hydroxy-tridecanoyl-ACP + NADP+ in the cytosol. 12-methyl-3-oxo-tridecanoyl-ACPNADP+ oxidoreductase (EC 1.1.1.100), encoded by ERR1022369.contigs.RAST.CDS.1413 or ERR1022369.contigs.RAST.CDS.3344 or ERR1022369.contigs.RAST.CDS.1241 or ERR1022369.contigs.RAST.CDS.60 or ERR1022369.contigs.RAST.CDS.792.
- Decanoyl-ACP (n-C10:0ACP) + H+ + Malonyl-[acyl-carrier protein] -> 3-Oxododecanoyl-[acyl-carrier protein] + acyl carrier protein + CO2 in the cytosol. 3-oxoacyl-[acyl-carrier-protein] synthase (n-C12:0) (EC 2.3.1.41), encoded by ERR1022369.contigs.RAST.CDS.3348 and ERR1022369.contigs.RAST.CDS.3343.
- 3-Oxododecanoyl-[acyl-carrier protein] + H+ + NADPH <-> (R)-3-Hydroxydodecanoyl-[acyl-carrier protein] + NADP+ in the cytosol. 3-oxoacyl-[acyl-carrier-protein] reductase (n-C12:0) (EC 1.1.1.100), encoded by ERR1022369.contigs.RAST.CDS.792 or ERR1022369.contigs.RAST.CDS.1241 or ERR1022369.contigs.RAST.CDS.60 or ERR1022369.contigs.RAST.CDS.3344 or ERR1022369.contigs.RAST.CDS.1413.
- 12-methyl-tridecanoyl-ACP + H+ + Malonyl-[acyl-carrier protein] -> 14-methyl-3-oxo-pentadecanoyl-ACP + acyl carrier protein + CO2 in the cytosol. 12-methyl-tridecanoyl-ACPmalonyl-[acyl-carrier-protein] C-acyltransferase (decarboxylating) (EC 2.3.1.41), encoded by ERR1022369.contigs.RAST.CDS.3343 and ERR1022369.contigs.RAST.CDS.3348.
- 14-methyl-3-oxo-pentadecanoyl-ACP + H+ + NADPH <-> 14-methyl-3-hydroxy-pentadecanoyl-ACP + NADP+ in the cytosol. 14-methyl-3-oxo-pentadecanoyl-ACPNADP+ oxidoreductase (EC 1.1.1.100), encoded by ERR1022369.contigs.RAST.CDS.3344 or ERR1022369.contigs.RAST.CDS.1413 or ERR1022369.contigs.RAST.CDS.792 or ERR1022369.contigs.RAST.CDS.1241 or ERR1022369.contigs.RAST.CDS.60.
- Dodecanoyl-ACP (n-C12:0ACP) + H+ + Malonyl-[acyl-carrier protein] -> 3-Oxotetradecanoyl-[acyl-carrier protein] + acyl carrier protein + CO2 in the cytosol. 3-oxoacyl-[acyl-carrier-protein] synthase (n-C14:0) (EC 2.3.1.41), encoded by ERR1022369.contigs.RAST.CDS.3343 and ERR1022369.contigs.RAST.CDS.3348.
- 3-Oxotetradecanoyl-[acyl-carrier protein] + H+ + NADPH <-> (R)-3-Hydroxytetradecanoyl-[acyl-carrier protein] + NADP+ in the cytosol. 3-oxoacyl-[acyl-carrier-protein] reductase (n-C14:0) (EC 1.1.1.100), encoded by ERR1022369.contigs.RAST.CDS.1241 or ERR1022369.contigs.RAST.CDS.60 or ERR1022369.contigs.RAST.CDS.792 or ERR1022369.contigs.RAST.CDS.1413 or ERR1022369.contigs.RAST.CDS.3344.
- H+ + Malonyl-[acyl-carrier protein] + Myristoyl-ACP (n-C14:0ACP) -> 3-Oxohexadecanoyl-[acyl-carrier protein] + acyl carrier protein + CO2 in the cytosol. 3-oxoacyl-[acyl-carrier-protein] synthase (n-C16:0) (EC 2.3.1.41), encoded by ERR1022369.contigs.RAST.CDS.3343 and ERR1022369.contigs.RAST.CDS.3348.
- 3-Oxohexadecanoyl-[acyl-carrier protein] + H+ + NADPH <-> R-3-hydroxypalmitoyl-[acyl-carrier protein] + NADP+ in the cytosol. 3-oxoacyl-[acyl-carrier-protein] reductase (n-C16:0) (EC 1.1.1.100), encoded by ERR1022369.contigs.RAST.CDS.1241 or ERR1022369.contigs.RAST.CDS.60 or ERR1022369.contigs.RAST.CDS.792 or ERR1022369.contigs.RAST.CDS.1413 or ERR1022369.contigs.RAST.CDS.3344.
- H+ + Malonyl-[acyl-carrier protein] + Palmitoyl-ACP (n-C16:0ACP) -> 3-Oxooctadecanoyl-[acyl-carrier protein] + acyl carrier protein + CO2 in the cytosol. 3-oxoacyl-[acyl-carrier-protein] synthase (n-C18:0) (EC 2.3.1.41), encoded by ERR1022369.contigs.RAST.CDS.3343 and ERR1022369.contigs.RAST.CDS.3348.
- 3-Oxooctadecanoyl-[acyl-carrier protein] + H+ + NADPH <-> (R)-3-Hydroxyoctadecanoyl-[acyl-carrier protein] + NADP+ in the cytosol. 3-oxoacyl-[acyl-carrier-protein] reductase (n-C18:0) (EC 1.1.1.100), encoded by ERR1022369.contigs.RAST.CDS.1413 or ERR1022369.contigs.RAST.CDS.3344 or ERR1022369.contigs.RAST.CDS.60 or ERR1022369.contigs.RAST.CDS.1241 or ERR1022369.contigs.RAST.CDS.792.
- 2-methylpropionyl-ACP,isobutyryl-ACP + H+ + Malonyl-[acyl-carrier protein] -> 4-methyl-3-oxo-pentanoyl-ACP + acyl carrier protein + CO2 in the cytosol. 2-methylpropionyl-ACPmalonyl-[acyl-carrier-protein] C-acyltransferase (decarboxylating) (EC 2.3.1.41), encoded by ERR1022369.contigs.RAST.CDS.3348 and ERR1022369.contigs.RAST.CDS.3343.
- 4-methyl-3-oxo-pentanoyl-ACP + H+ + NADPH <-> 4-methyl-3-hydroxy-pentanoyl-ACP + NADP+ in the cytosol. 4-methyl-3-oxo-pentanoyl-ACPNADP+ oxidoreductase (EC 1.1.1.100), encoded by ERR1022369.contigs.RAST.CDS.3344 or ERR1022369.contigs.RAST.CDS.1413 or ERR1022369.contigs.RAST.CDS.792 or ERR1022369.contigs.RAST.CDS.1241 or ERR1022369.contigs.RAST.CDS.60.
- 3-methylbutanoyl-ACP,isovaleryl-ACP + H+ + Malonyl-[acyl-carrier protein] -> 5-methyl-3-oxo-hexanoyl-ACP + acyl carrier protein + CO2 in the cytosol. 3-methylbutanoyl-ACPmalonyl-[acyl-carrier-protein] C-acyltransferase (decarboxylating) (EC 2.3.1.41), encoded by ERR1022369.contigs.RAST.CDS.3348 and ERR1022369.contigs.RAST.CDS.3343.
- 5-methyl-3-oxo-hexanoyl-ACP + H+ + NADPH <-> 5-methyl-3-hydroxy-hexanoyl-ACP + NADP+ in the cytosol. 5-methyl-3-oxo-hexanoyl-ACPNADP+ oxidoreductase (EC 1.1.1.100), encoded by ERR1022369.contigs.RAST.CDS.3344 or ERR1022369.contigs.RAST.CDS.1413 or ERR1022369.contigs.RAST.CDS.792 or ERR1022369.contigs.RAST.CDS.1241 or ERR1022369.contigs.RAST.CDS.60.
- 5-methyl-3-hydroxy-hexanoyl-ACP -> 5-methyl-trans-hex-2-enoyl-ACP + H2O in the cytosol. 5-methyl-3-hydroxy-hexanoyl-ACP hydro-lyase (EC 4.2.1.59), no gene assigned.
- 5-methyl-trans-hex-2-enoyl-ACP + H+ + NADH -> 5-methyl-hexanoyl-ACP + NAD+ in the cytosol. 5-methyl-trans-hex-2-enoyl-ACPNAD+ oxidoreductase (A-specific) (EC 1.3.1.9), no gene assigned.
- 5-methyl-hexanoyl-ACP + H+ + Malonyl-[acyl-carrier protein] -> 7-methyl-3-oxo-octanoyl-ACP + acyl carrier protein + CO2 in the cytosol. 5-methyl-hexanoyl-ACPmalonyl-[acyl-carrier-protein] C-acyltransferase (decarboxylating) (EC 2.3.1.41), encoded by ERR1022369.contigs.RAST.CDS.3348 and ERR1022369.contigs.RAST.CDS.3343.
- 7-methyl-3-oxo-octanoyl-ACP + H+ + NADPH <-> 7-methyl-3-hydroxy-octanoyl-ACP + NADP+ in the cytosol. 7-methyl-3-oxo-octanoyl-ACPNADP+ oxidoreductase (EC 1.1.1.100), encoded by ERR1022369.contigs.RAST.CDS.3344 or ERR1022369.contigs.RAST.CDS.1413 or ERR1022369.contigs.RAST.CDS.792 or ERR1022369.contigs.RAST.CDS.60 or ERR1022369.contigs.RAST.CDS.1241.
- 7-methyl-3-hydroxy-octanoyl-ACP -> 7-methyl-trans-oct-2-enoyl-ACP + H2O in the cytosol. 7-methyl-3-hydroxy-octanoyl-ACP hydro-lyase (EC 4.2.1.59), no gene assigned.
- 7-methyl-trans-oct-2-enoyl-ACP + H+ + NADH -> 7-methyl-octanoyl-ACP + NAD+ in the cytosol. 7-methyl-trans-oct-2-enoyl-ACPNAD+ oxidoreductase (A-specific) (EC 1.3.1.9), no gene assigned.
- 7-methyl-octanoyl-ACP + H+ + Malonyl-[acyl-carrier protein] -> 9-methyl-3-oxo-decanoyl-ACP + acyl carrier protein + CO2 in the cytosol. 7-methyl-octanoyl-ACPmalonyl-[acyl-carrier-protein] C-acyltransferase (decarboxylating) (EC 2.3.1.41), encoded by ERR1022369.contigs.RAST.CDS.3348 and ERR1022369.contigs.RAST.CDS.3343.
- 9-methyl-3-oxo-decanoyl-ACP + H+ + NADPH <-> 9-methyl-3-hydroxy-decanoyl-ACP + NADP+ in the cytosol. 9-methyl-3-oxo-decanoyl-ACPNADP+ oxidoreductase (EC 1.1.1.100), encoded by ERR1022369.contigs.RAST.CDS.3344 or ERR1022369.contigs.RAST.CDS.1413 or ERR1022369.contigs.RAST.CDS.792 or ERR1022369.contigs.RAST.CDS.1241 or ERR1022369.contigs.RAST.CDS.60.
- 9-methyl-3-hydroxy-decanoyl-ACP -> 9-methyl-trans-dec-2-enoyl-ACP + H2O in the cytosol. 9-methyl-3-hydroxy-decanoyl-ACP hydro-lyase (EC 4.2.1.59), no gene assigned.
- 9-methyl-trans-dec-2-enoyl-ACP + H+ + NADH -> 9-methyl-decanoyl-ACP + NAD+ in the cytosol. 9-methyl-trans-dec-2-enoyl-ACPNAD+ oxidoreductase (A-specific) (EC 1.3.1.9), no gene assigned.
- 9-methyl-decanoyl-ACP + H+ + Malonyl-[acyl-carrier protein] -> 11-methyl-3-oxo-dodecanoyl-ACP + acyl carrier protein + CO2 in the cytosol. 9-methyl-decanoyl-ACPmalonyl-[acyl-carrier-protein] C-acyltransferase (decarboxylating) (EC 2.3.1.41), encoded by ERR1022369.contigs.RAST.CDS.3348 and ERR1022369.contigs.RAST.CDS.3343.
- 11-methyl-3-oxo-dodecanoyl-ACP + H+ + NADPH <-> 11-methyl-3-hydroxy-dodecanoyl-ACP + NADP+ in the cytosol. 11-methyl-3-oxo-dodecanoyl-ACPNADP+ oxidoreductase (EC 1.1.1.100), encoded by ERR1022369.contigs.RAST.CDS.1241 or ERR1022369.contigs.RAST.CDS.60 or ERR1022369.contigs.RAST.CDS.792 or ERR1022369.contigs.RAST.CDS.1413 or ERR1022369.contigs.RAST.CDS.3344.
- 11-methyl-3-hydroxy-dodecanoyl-ACP -> 11-methyl-trans-dodec-2-enoyl-ACP + H2O in the cytosol. 11-methyl-3-hydroxy-dodecanoyl-ACP hydro-lyase (EC 4.2.1.59), no gene assigned.
- 11-methyl-trans-dodec-2-enoyl-ACP + H+ + NADH -> 11-methyl-dodecanoyl-ACP + NAD+ in the cytosol. 11-methyl-trans-dodec-2-enoyl-ACPNAD+ oxidoreductase (A-specific) (EC 1.3.1.9), no gene assigned.
- 11-methyl-dodecanoyl-ACP + H+ + Malonyl-[acyl-carrier protein] -> 13-methyl-3-oxo-tetra-decanoyl-ACP + acyl carrier protein + CO2 in the cytosol. 11-methyl-dodecanoyl-ACPmalonyl-[acyl-carrier-protein] C-acyltransferase (decarboxylating) (EC 2.3.1.41), encoded by ERR1022369.contigs.RAST.CDS.3343 and ERR1022369.contigs.RAST.CDS.3348.
- 13-methyl-3-oxo-tetra-decanoyl-ACP + H+ + NADPH <-> 13-methyl-3-hydroxy-tetra-decanoyl-ACP + NADP+ in the cytosol. 13-methyl-3-oxo-tetra-decanoyl-ACPNADP+ oxidoreductase (EC 1.1.1.100), encoded by ERR1022369.contigs.RAST.CDS.1413 or ERR1022369.contigs.RAST.CDS.3344 or ERR1022369.contigs.RAST.CDS.1241 or ERR1022369.contigs.RAST.CDS.60 or ERR1022369.contigs.RAST.CDS.792.
- 13-methyl-3-hydroxy-tetra-decanoyl-ACP -> 13-methyl-trans-tetra-dec-2-enoyl-ACP + H2O in the cytosol. 13-methyl-3-hydroxy-tetra-decanoyl-ACP hydro-lyase (EC 4.2.1.59), no gene assigned.
- 13-methyl-trans-tetra-dec-2-enoyl-ACP + H+ + NADH -> 13-methyl-tetra-decanoyl-ACP + NAD+ in the cytosol. 13-methyl-trans-tetra-dec-2-enoyl-ACPNAD+ oxidoreductase (A-specific) (EC 1.3.1.9), no gene assigned.
- 13-methyl-tetra-decanoyl-ACP + H+ + Malonyl-[acyl-carrier protein] -> 15-methyl-3-oxo-hexa-decanoyl-ACP + acyl carrier protein + CO2 in the cytosol. 13-methyl-tetra-decanoyl-ACPmalonyl-[acyl-carrier-protein] C-acyltransferase (decarboxylating) (EC 2.3.1.41), encoded by ERR1022369.contigs.RAST.CDS.3343 and ERR1022369.contigs.RAST.CDS.3348.
- 15-methyl-3-oxo-hexa-decanoyl-ACP + H+ + NADPH <-> 15-methyl-3-hydroxy-hexa-decanoyl-ACP + NADP+ in the cytosol. 15-methyl-3-oxo-hexa-decanoyl-ACPNADP+ oxidoreductase (EC 1.1.1.100), encoded by ERR1022369.contigs.RAST.CDS.1413 or ERR1022369.contigs.RAST.CDS.3344 or ERR1022369.contigs.RAST.CDS.1241 or ERR1022369.contigs.RAST.CDS.60 or ERR1022369.contigs.RAST.CDS.792.
- 15-methyl-3-hydroxy-hexa-decanoyl-ACP -> 15-methyl-trans-hexa-dec-2-enoyl-ACP + H2O in the cytosol. 15-methyl-3-hydroxy-hexa-decanoyl-ACP hydro-lyase (EC 4.2.1.59), no gene assigned.
- 15-methyl-trans-hexa-dec-2-enoyl-ACP + H+ + NADH -> 15-methyl-hexa-decanoyl-ACP + NAD+ in the cytosol. 15-methyl-trans-hexa-dec-2-enoyl-ACPNAD+ oxidoreductase (A-specific) (EC 1.3.1.9), no gene assigned.
- 2-methylbutanoyl-ACP,2-methylbutyryl-ACP + H+ + Malonyl-[acyl-carrier protein] -> 4-methyl-3-oxo-hexanoyl-ACP + acyl carrier protein + CO2 in the cytosol. 4-methyl-3-oxo-hexanoyl-ACPmalonyl-[acyl-carrier-protein] C-acyltransferase (decarboxylating) (EC 2.3.1.41), encoded by ERR1022369.contigs.RAST.CDS.3348 and ERR1022369.contigs.RAST.CDS.3343.
- 4-methyl-3-oxo-hexanoyl-ACP + H+ + NADPH <-> 4-methyl-3-hydroxy-hexanoyl-ACP + NADP+ in the cytosol. 4-methyl-3-oxo-hexanoyl-ACPNADP+ oxidoreductase (EC 1.1.1.100), encoded by ERR1022369.contigs.RAST.CDS.1241 or ERR1022369.contigs.RAST.CDS.60 or ERR1022369.contigs.RAST.CDS.792 or ERR1022369.contigs.RAST.CDS.1413 or ERR1022369.contigs.RAST.CDS.3344.
- 4-methyl-3-hydroxy-hexanoyl-ACP -> 4-methyl-trans-hex-2-enoyl-ACP + H2O in the cytosol. 4-methyl-3-hydroxy-hexanoyl-ACP hydro-lyase (EC 4.2.1.59), no gene assigned.
- 4-methyl-trans-hex-2-enoyl-ACP + H+ + NADH -> 4-methyl-hexanoyl-ACP + NAD+ in the cytosol. 4-methyl-trans-hex-2-enoyl-ACPNAD+ oxidoreductase (A-specific) (EC 1.3.1.9), no gene assigned.
- 4-methyl-hexanoyl-ACP + H+ + Malonyl-[acyl-carrier protein] -> 6-methyl-3-oxo-octanoyl-ACP + acyl carrier protein + CO2 in the cytosol. 4-methyl-hexanoyl-ACPmalonyl-[acyl-carrier-protein] C-acyltransferase (decarboxylating) (EC 2.3.1.41), encoded by ERR1022369.contigs.RAST.CDS.3343 and ERR1022369.contigs.RAST.CDS.3348.
- 6-methyl-3-oxo-octanoyl-ACP + H+ + NADPH <-> 6-methyl-3-hydroxy-octanoyl-ACP + NADP+ in the cytosol. 6-methyl-3-oxo-octanoyl-ACPNADP+ oxidoreductase (EC 1.1.1.100), encoded by ERR1022369.contigs.RAST.CDS.60 or ERR1022369.contigs.RAST.CDS.1241 or ERR1022369.contigs.RAST.CDS.792 or ERR1022369.contigs.RAST.CDS.1413 or ERR1022369.contigs.RAST.CDS.3344.
- 6-methyl-3-hydroxy-octanoyl-ACP -> 6-methyl-trans-oct-2-enoyl-ACP + H2O in the cytosol. 6-methyl-3-hydroxy-octanoyl-ACP hydro-lyase (EC 4.2.1.59), no gene assigned.
- 6-methyl-trans-oct-2-enoyl-ACP + H+ + NADH -> 6-methyl-octanoyl-ACP + NAD+ in the cytosol. 6-methyl-trans-oct-2-enoyl-ACPNAD+ oxidoreductase (A-specific) (EC 1.3.1.9), no gene assigned.
- 6-methyl-octanoyl-ACP + H+ + Malonyl-[acyl-carrier protein] -> 8-methyl-3-oxo-decanoyl-ACP + acyl carrier protein + CO2 in the cytosol. 6-methyl-octanoyl-ACPmalonyl-[acyl-carrier-protein] C-acyltransferase (decarboxylating) (EC 2.3.1.41), encoded by ERR1022369.contigs.RAST.CDS.3343 and ERR1022369.contigs.RAST.CDS.3348.
- 8-methyl-3-oxo-decanoyl-ACP + H+ + NADPH <-> 8-methyl-3-hydroxy-decanoyl-ACP + NADP+ in the cytosol. 8-methyl-3-oxo-decanoyl-ACPNADP+ oxidoreductase (EC 1.1.1.100), encoded by ERR1022369.contigs.RAST.CDS.3344 or ERR1022369.contigs.RAST.CDS.1413 or ERR1022369.contigs.RAST.CDS.792 or ERR1022369.contigs.RAST.CDS.60 or ERR1022369.contigs.RAST.CDS.1241.
- 8-methyl-3-hydroxy-decanoyl-ACP -> 8-methyl-trans-dec-2-enoyl-ACP + H2O in the cytosol. 8-methyl-3-hydroxy-decanoyl-ACP hydro-lyase (EC 4.2.1.59), no gene assigned.
- 8-methyl-trans-dec-2-enoyl-ACP + H+ + NADH -> 8-methyl-decanoyl-ACP + NAD+ in the cytosol. 8-methyl-trans-dec-2-enoyl-ACPNAD+ oxidoreductase (A-specific) (EC 1.3.1.9), no gene assigned.
- 8-methyl-decanoyl-ACP + H+ + Malonyl-[acyl-carrier protein] -> 10-methyl-3-oxo-dodecanoyl-ACP + acyl carrier protein + CO2 in the cytosol. 8-methyl-decanoyl-ACPmalonyl-[acyl-carrier-protein] C-acyltransferase (decarboxylating) (EC 2.3.1.41), encoded by ERR1022369.contigs.RAST.CDS.3348 and ERR1022369.contigs.RAST.CDS.3343.
- 10-methyl-3-oxo-dodecanoyl-ACP + H+ + NADPH <-> 10-methyl-3-hydroxy-dodecanoyl-ACP + NADP+ in the cytosol. 10-methyl-3-oxo-dodecanoyl-ACPNADP+ oxidoreductase (EC 1.1.1.100), encoded by ERR1022369.contigs.RAST.CDS.792 or ERR1022369.contigs.RAST.CDS.1241 or ERR1022369.contigs.RAST.CDS.60 or ERR1022369.contigs.RAST.CDS.3344 or ERR1022369.contigs.RAST.CDS.1413.
- 10-methyl-3-hydroxy-dodecanoyl-ACP -> 10-methyl-trans-dodec-2-enoyl-ACP + H2O in the cytosol. 10-methyl-3-hydroxy-dodecanoyl-ACP hydro-lyase (EC 4.2.1.59), no gene assigned.
- 10-methyl-trans-dodec-2-enoyl-ACP + H+ + NADH -> 10-methyl-dodecanoyl-ACP + NAD+ in the cytosol. 10-methyl-trans-dodec-2-enoyl-ACPNAD+ oxidoreductase (A-specific) (EC 1.3.1.9), no gene assigned.
- 10-methyl-dodecanoyl-ACP + H+ + Malonyl-[acyl-carrier protein] -> 12-methyl-3-oxo-tetra-decanoyl-ACP + acyl carrier protein + CO2 in the cytosol. 10-methyl-dodecanoyl-ACPmalonyl-[acyl-carrier-protein] C-acyltransferase (decarboxylating) (EC 2.3.1.41), encoded by ERR1022369.contigs.RAST.CDS.3348 and ERR1022369.contigs.RAST.CDS.3343.
- 12-methyl-3-oxo-tetra-decanoyl-ACP + H+ + NADPH <-> 12-methyl-3-hydroxy-tetra-decanoyl-ACP + NADP+ in the cytosol. 12-methyl-3-oxo-tetra-decanoyl-ACPNADP+ oxidoreductase (EC 1.1.1.100), encoded by ERR1022369.contigs.RAST.CDS.792 or ERR1022369.contigs.RAST.CDS.60 or ERR1022369.contigs.RAST.CDS.1241 or ERR1022369.contigs.RAST.CDS.3344 or ERR1022369.contigs.RAST.CDS.1413.
- 12-methyl-3-hydroxy-tetra-decanoyl-ACP -> 12-methyl-trans-tetra-dec-2-enoyl-ACP + H2O in the cytosol. 12-methyl-3-hydroxy-tetra-decanoyl-ACP hydro-lyase (EC 4.2.1.59), no gene assigned.
- 12-methyl-trans-tetra-dec-2-enoyl-ACP + H+ + NADH -> 12-methyl-tetra-decanoyl-ACP + NAD+ in the cytosol. 12-methyl-trans-tetra-dec-2-enoyl-ACPNAD+ oxidoreductase (A-specific) (EC 1.3.1.9), no gene assigned.
- 12-methyl-tetra-decanoyl-ACP + H+ + Malonyl-[acyl-carrier protein] -> 14-methyl-3-oxo-hexa-decanoyl-ACP + acyl carrier protein + CO2 in the cytosol. 12-methyl-tetra-decanoyl-ACPmalonyl-[acyl-carrier-protein] C-acyltransferase (decarboxylating) (EC 2.3.1.41), encoded by ERR1022369.contigs.RAST.CDS.3348 and ERR1022369.contigs.RAST.CDS.3343.
- 14-methyl-3-oxo-hexa-decanoyl-ACP + H+ + NADPH <-> 14-methyl-3-hydroxy-hexa-decanoyl-ACP + NADP+ in the cytosol. 14-methyl-3-oxo-hexa-decanoyl-ACPNADP+ oxidoreductase (EC 1.1.1.100), encoded by ERR1022369.contigs.RAST.CDS.60 or ERR1022369.contigs.RAST.CDS.1241 or ERR1022369.contigs.RAST.CDS.792 or ERR1022369.contigs.RAST.CDS.1413 or ERR1022369.contigs.RAST.CDS.3344.
- 14-methyl-3-hydroxy-hexa-decanoyl-ACP -> 14-methyl-trans-hexa-dec-2-enoyl-ACP + H2O in the cytosol. 14-methyl-3-hydroxy-hexa-decanoyl-ACP hydro-lyase (EC 4.2.1.59), no gene assigned.
- 14-methyl-trans-hexa-dec-2-enoyl-ACP + H+ + NADH -> 14-methyl-hexa-decanoyl-ACP + NAD+ in the cytosol. 14-methyl-trans-hexa-dec-2-enoyl-ACPNAD+ oxidoreductase (A-specific) (EC 1.3.1.9), no gene assigned.
- 4-methyl-pentanoyl-ACP + H+ + Malonyl-[acyl-carrier protein] -> 6-methyl-3-oxo-heptanoyl-ACP + acyl carrier protein + CO2 in the cytosol. 4-methyl-pentanoyl-ACPmalonyl-[acyl-carrier-protein] C-acyltransferase (decarboxylating) (EC 2.3.1.41), encoded by ERR1022369.contigs.RAST.CDS.3348 and ERR1022369.contigs.RAST.CDS.3343.
- 6-methyl-3-oxo-heptanoyl-ACP + H+ + NADPH <-> 6-methyl-3-hydroxy-heptanoyl-ACP + NADP+ in the cytosol. 6-methyl-3-oxo-heptanoyl-ACPNADP+ oxidoreductase (EC 1.1.1.100), encoded by ERR1022369.contigs.RAST.CDS.60 or ERR1022369.contigs.RAST.CDS.1241 or ERR1022369.contigs.RAST.CDS.792 or ERR1022369.contigs.RAST.CDS.1413 or ERR1022369.contigs.RAST.CDS.3344.
- Butyryl-ACP (n-C4:0ACP) + H+ + Malonyl-[acyl-carrier protein] -> 3-Oxohexanoyl-[acyl-carrier protein] + acyl carrier protein + CO2 in the cytosol. 3-oxoacyl-[acyl-carrier-protein] synthase (n-C6:0) (EC 2.3.1.41), encoded by ERR1022369.contigs.RAST.CDS.3343 and ERR1022369.contigs.RAST.CDS.3348.
- 3-Oxohexanoyl-[acyl-carrier protein] + H+ + NADPH <-> (R)-3-Hydroxyhexanoyl-[acyl-carrier protein] + NADP+ in the cytosol. 3-oxoacyl-[acyl-carrier-protein] reductase (n-C6:0) (EC 1.1.1.100), encoded by ERR1022369.contigs.RAST.CDS.792 or ERR1022369.contigs.RAST.CDS.60 or ERR1022369.contigs.RAST.CDS.1241 or ERR1022369.contigs.RAST.CDS.3344 or ERR1022369.contigs.RAST.CDS.1413.
- 6-methyl-heptanoyl-ACP + H+ + Malonyl-[acyl-carrier protein] -> 8-methyl-3-oxo-nonanoyl-ACP + acyl carrier protein + CO2 in the cytosol. 6-methyl-heptanoyl-ACPmalonyl-[acyl-carrier-protein] C-acyltransferase (decarboxylating) (EC 2.3.1.41), encoded by ERR1022369.contigs.RAST.CDS.3348 and ERR1022369.contigs.RAST.CDS.3343.
- 8-methyl-3-oxo-nonanoyl-ACP + H+ + NADPH <-> 8-methyl-3-hydroxy-nonanoyl-ACP + NADP+ in the cytosol. 8-methyl-3-oxo-nonanoyl-ACPNADP+ oxidoreductase (EC 1.1.1.100), encoded by ERR1022369.contigs.RAST.CDS.60 or ERR1022369.contigs.RAST.CDS.1241 or ERR1022369.contigs.RAST.CDS.792 or ERR1022369.contigs.RAST.CDS.1413 or ERR1022369.contigs.RAST.CDS.3344.
- H+ + Hexanoyl-ACP (n-C6:0ACP) + Malonyl-[acyl-carrier protein] -> 3-Oxooctanoyl-[acyl-carrier protein] + acyl carrier protein + CO2 in the cytosol. 3-oxoacyl-[acyl-carrier-protein] synthase (n-C8:0) (EC 2.3.1.41), encoded by ERR1022369.contigs.RAST.CDS.3343 and ERR1022369.contigs.RAST.CDS.3348.
- 3-Oxooctanoyl-[acyl-carrier protein] + H+ + NADPH <-> (R)-3-Hydroxyoctanoyl-[acyl-carrier protein] + NADP+ in the cytosol. 3-oxoacyl-[acyl-carrier-protein] reductase (n-C8:0) (EC 1.1.1.100), encoded by ERR1022369.contigs.RAST.CDS.792 or ERR1022369.contigs.RAST.CDS.60 or ERR1022369.contigs.RAST.CDS.1241 or ERR1022369.contigs.RAST.CDS.3344 or ERR1022369.contigs.RAST.CDS.1413.
- 8-methyl-nonanoyl-ACP + H+ + Malonyl-[acyl-carrier protein] -> 10-methyl-3-oxo-undecanoyl-ACP + acyl carrier protein + CO2 in the cytosol. 8-methyl-nonanoyl-ACPmalonyl-[acyl-carrier-protein] C-acyltransferase (decarboxylating) (EC 2.3.1.41), encoded by ERR1022369.contigs.RAST.CDS.3343 and ERR1022369.contigs.RAST.CDS.3348.
- 10-methyl-3-oxo-undecanoyl-ACP + H+ + NADPH <-> 10-methyl-3-hydroxy-undecanoyl-ACP + NADP+ in the cytosol. 10-methyl-3-oxo-undecanoyl-ACPNADP+ oxidoreductase (EC 1.1.1.100), encoded by ERR1022369.contigs.RAST.CDS.792 or ERR1022369.contigs.RAST.CDS.60 or ERR1022369.contigs.RAST.CDS.1241 or ERR1022369.contigs.RAST.CDS.3344 or ERR1022369.contigs.RAST.CDS.1413.
- (R)-3-hydroxybutanoyl-CoA(4-) <-> crotonoyl-CoA(4-) + H2O in the cytosol. 3-hydroxyacyl-CoA ((R)-3-hydroxybutanoyl-CoA) (EC 4.2.1.55), encoded by ERR1022369.contigs.RAST.CDS.1371.
- Acetoacetyl-CoA + H+ + NADH <-> (S)-3-hydroxybutanoyl-CoA(4-) + NAD+ in the cytosol. 3-hydroxyacyl-CoA dehydrogenase (acetoacetyl-CoA) (EC 1.1.1.35), encoded by unknown gene and ERR1022369.contigs.RAST.CDS.1372.
- 3-Oxohexanoyl-CoA + H+ + NADH <-> (S)-3-Hydroxyhexanoyl-CoA + NAD+ in the cytosol. 3-hydroxyacyl-CoA dehydrogenase (3-oxohexanoyl-CoA) (EC 1.1.1.35), encoded by unknown gene and ERR1022369.contigs.RAST.CDS.1372.
- 3-Oxooctanoyl-CoA + H+ + NADH <-> (S)-3-Hydroxyoctanoyl-CoA + NAD+ in the cytosol. 3-hydroxyacyl-CoA dehydrogenase (3-oxooctanoyl-CoA) (EC 1.1.1.35), encoded by ERR1022369.contigs.RAST.CDS.1372 and unknown gene.
- 3-Oxodecanoyl-CoA + H+ + NADH <-> (S)-3-Hydroxydecanoyl-CoA + NAD+ in the cytosol. 3-hydroxyacyl-CoA dehydrogenase (3-oxodecanoyl-CoA) (EC 1.1.1.35), encoded by unknown gene and ERR1022369.contigs.RAST.CDS.1372.
- 3-Oxododecanoyl-CoA + H+ + NADH <-> (S)-3-Hydroxydodecanoyl-CoA + NAD+ in the cytosol. 3-hydroxyacyl-CoA dehydrogenase (3-oxododecanoyl-CoA) (EC 1.1.1.35), encoded by ERR1022369.contigs.RAST.CDS.1372 and unknown gene.
- 3-Oxotetradecanoyl-CoA + H+ + NADH <-> (S)-3-Hydroxytetradecanoyl-CoA + NAD+ in the cytosol. 3-hydroxyacyl-CoA dehydrogenase (3-oxotetradecanoyl-CoA) (EC 1.1.1.35), encoded by ERR1022369.contigs.RAST.CDS.1372 and unknown gene.
- 3-oxopalmitoyl-CoA(4-) + H+ + NADH <-> (S)-3-Hydroxyhexadecanoyl-CoA + NAD+ in the cytosol. 3-hydroxyacyl-CoA dehydrogenase (3-oxohexadecanoyl-CoA) (EC 1.1.1.35), encoded by unknown gene and ERR1022369.contigs.RAST.CDS.1372.
- (2S,3S)-3-hydroxy-2-methylbutanoyl-CoA(4-) + NAD+ <-> 2-methylacetoacetyl-CoA(4-) + H+ + NADH in the cytosol. 3-hydroxyacyl-CoA dehydrogenase (2-Methylacetoacetyl-CoA) (EC 1.1.1.35), encoded by ERR1022369.contigs.RAST.CDS.1372 and unknown gene.
- (3S)-3-Hydroxyadipyl-CoA + NAD+ -> H+ + NADH + 3-Oxoadipyl-CoA in the cytosol. 3-hydroxyadipyl-CoA dehydrogenase (NADH) (EC 1.1.1.35), encoded by unknown gene and ERR1022369.contigs.RAST.CDS.1372.
- Acetyl-ACP + H+ + Malonyl-[acyl-carrier protein] -> acyl carrier protein + Acetoacetyl-ACP + CO2 in the cytosol. beta-ketoacyl-ACP synthase (EC 2.3.1.41), encoded by ERR1022369.contigs.RAST.CDS.3343 and ERR1022369.contigs.RAST.CDS.3348.
- Acetoacetyl-ACP + H+ + NADPH <-> (3R)-3-Hydroxyacyl-[acyl-carrier protein] + NADP+ in the cytosol. 3-oxoacyl-[acyl-carrier-protein] reductase (n-C4:0) (EC 1.1.1.100), encoded by ERR1022369.contigs.RAST.CDS.3344 or ERR1022369.contigs.RAST.CDS.1413 or ERR1022369.contigs.RAST.CDS.792 or ERR1022369.contigs.RAST.CDS.60 or ERR1022369.contigs.RAST.CDS.1241.
- Acetoacetyl-ACP + 23 H+ + 7 Malonyl-[acyl-carrier protein] + 16 NADPH -> 7 acyl carrier protein + 7 CO2 + 8 H2O + 16 NADP+ + Octadecanoyl-ACP (n-C18:0ACP) in the cytosol. Fatty acid biosynthesis (n-C18:0), no gene assigned.

Genes: ERR1022369.contigs.RAST.CDS.1413, ERR1022369.contigs.RAST.CDS.3344, ERR1022369.contigs.RAST.CDS.60, ERR1022369.contigs.RAST.CDS.1241, ERR1022369.contigs.RAST.CDS.792, ERR1022369.contigs.RAST.CDS.3343, ERR1022369.contigs.RAST.CDS.3348, ERR1022369.contigs.RAST.CDS.1371, ERR1022369.contigs.RAST.CDS.1372